Cardiolipin Biosynthesis CL(i-15:0/i-15:0/i-18:0/22:0) (PW600041)

Organism: Bos taurus
Category: Metabolic
Propagated by homology from PW452002

Description:
Cardiolipin (CL) is an important component of the inner mitochondrial membrane where it constitutes about 20% of the total lipid composition. It is essential for the optimal function of numerous enzymes that are involved in mitochondrial energy metabolism (Wikipedia). Cardiolipin biosynthesis occurs mainly in the mitochondria, but there also exists an alternative synthesis route for CDP-diacylglycerol that takes place in the endoplasmic reticulum. This second route may supplement this pathway. All membrane-localized enzymes are coloured dark green in the image. First, dihydroxyacetone phosphate (or glycerone phosphate) from glycolysis is used by the cytosolic enzyme glycerol-3-phosphate dehydrogenase [NAD(+)] to synthesize sn-glycerol 3-phosphate. Second, the mitochondrial outer membrane enzyme glycerol-3-phosphate acyltransferase esterifies an acyl-group to the sn-1 position of sn-glycerol 3-phosphate to form 1-acyl-sn-glycerol 3-phosphate (lysophosphatidic acid or LPA). Third, the enzyme 1-acyl-sn-glycerol-3-phosphate acyltransferase converts LPA into phosphatidic acid (PA or 1,2-diacyl-sn-glycerol 3-phosphate) by esterifying an acyl-group to the sn-2 position of the glycerol backbone. PA is then transferred to the inner mitochondrial membrane to continue cardiolipin synthesis. Fourth, magnesium-dependent phosphatidate cytidylyltransferase catalyzes the conversion of PA into CDP-diacylglycerol. Fifth, CDP-diacylglycerol--glycerol-3-phosphate 3-phosphatidyltransferase synthesizes phosphatidylglycerophosphate (PGP). Sixth, phosphatidylglycerophosphatase and protein-tyrosine phosphatase dephosphorylates PGP to form phosphatidylglycerol (PG). Last, cardiolipin synthase catalyzes the synthesis of cardiolipin by transferring a phosphatidyl group from a second CDP-diacylglycerol to PG. It requires a divalent metal cation cofactor.

Reactions among these elements:
1. Dihydroxyacetone phosphate + NADH => Glycerol 3-phosphate + NAD; catalyst: Glycerol-3-phosphate dehydrogenase [NAD(+)], cytoplasmic (GPD1)
2. Isopentadecanoyl-CoA + Glycerol 3-phosphate => Coenzyme A + LysoPA(i-15:0/0:0); catalyst: Glycerol-3-phosphate acyltransferase

Proteins:
Glycerol-3-phosphate dehydrogenase [NAD(+)], cytoplasmic (GPD1, Q5EA88); Glycerol-3-phosphate dehydrogenase [NAD(+)], cytoplasmic (GPD1, Q2HJE6); Phosphatidate cytidylyltransferase 2 (CDS2, A0JNC1); CDP-diacylglycerol--glycerol-3-phosphate 3-phosphatidyltransferase, mitochondrial (PGS1, Q2KJ28); Glycerol-3-phosphate acyltransferase; 1-Acyl-sn-glycerol-3-phosphate acyltransferase epsilon; Phosphatidylglycerophosphatase and protein-tyrosine phosphatase 1; Cardiolipin synthase

Genes in the diagram:
GPAM, AGPAT4, PTPMT1, CRLS1

Metabolites:
CDP-DG(i-15:0/i-15:0); Coenzyme A; Cytidine monophosphate; Cytidine triphosphate; Dihydroxyacetone phosphate; Glycerol 3-phosphate; Hydrogen Ion; Isopentadecanoyl-CoA; LysoPA(i-15:0/0:0); NAD; NADH; PA(i-15:0/i-15:0); PG(16:0/16:0); Phosphate; Pyrophosphate; Water